One subsystem of Path2Models BMID000000140297, a genome-scale metabolic model of Oligotropha carboxidovorans (strain ATCC 49405 / DSM 1227 / OM5): 1 reaction and 4 genes.
The model assigns no subsystems; reactions are grouped by the KEGG pathway of their KEGG reaction, so a group may be only a fragment of its pathway. Arrows are two-way because the pipeline did not curate directions.

1. Acetyl-CoA:carbon-dioxide ligase (ADP-forming), EC 6.4.1.2
   H(+) + malonyl-CoA(5-) + ADP + phosphate <-> acetyl-CoA(4-) + ATP + bicarbonate  (intracellular)
   Genes: OCAR_4079 or OCAR_4479 or OCAR_5979 or OCAR_5980
   KEGG R00742

Genes: OCAR_4079, OCAR_4479, OCAR_5979, OCAR_5980

Subsystem: Aflatoxin biosynthesis